model (SysBioChalmers/EnzymeConstrained_humanModels): Protein modification
Organism: Homo sapiens
6 reactions and 136 genes.

- [protein]-omega-N-(ADP-D-ribosyl)-L-arginine + H2O -> [protein]-L-arginine + ADP-ribose in the cytosol. HMR_7624 (EC 3.2.2.19), encoded by ADPRH.
- [protein]-L-arginine + H2O -> [protein]-L-citrulline + NH3 in the cytosol. HMR_7622 (EC 3.5.3.15), encoded by PADI2 or PADI3 or PADI1 or PADI6.
- H2O + N(omega)-(ADP-D-ribosyl)-L-arginine -> ADP-ribose + arginine in the cytosol. HMR_7626 (EC 3.2.2.19), encoded by ADPRH.
- arginine -> [protein]-L-arginine + H+ + H2O in the cytosol. HMR_7621, no gene assigned.
- [protein]-L-tyrosine + ATP -> [protein]-tyrosine-phosphate + ADP in the cytosol. HMR_7617 (EC 2.7.10.1, 2.7.10.2, 2.7.12.1, 2.7.12.2), encoded by (ERBB2 and EGFR) or (MAP2K2 and MAP2K1) or MATK or DYRK4 or FYN or CLK1 or MAP2K3 or STYK1 or TNK2 or ERBB3 or MAP2K4 or TIE1 or TXK or MAP2K7 or FGFR1 or TYRO3 or JAK2 or ABL1 or CSK or DYRK1B or TYK2 or MET or TESK1 or FRK or PTK7 or TTK or CLK4 or PDGFRB or FLT3 or DYRK2 or EPHB2 or TEC or BLK or MAP2K5 or IGF1R or EPHA2 or ABL2 or DYRK3 or EPHA5 or FER or MERTK or EPHB1 or DYRK1A or FGFR4 or JAK1 or RYK or MST1R or LMTK2 or AXL or SPRYD3 or PBK or PTK2 or PEAK1 or TNK1 or YES1 or CLK2 or CLK3 or ROR1 or EPHB4 or SRC or DDR1 or LYN or PRAG1.
- [protein]-tyrosine-phosphate + H2O -> [protein]-L-tyrosine + Pi in the cytosol. HMR_7618 (EC 3.1.3.48), encoded by PTPRU or PTPN3 or PTPN21 or PTPN18 or PTPN23 or CDC14A or PTPRH or CDC14B or DUSP12 or SSH1 or PTPN4 or MTMR3 or CDKN3 or CDC25B or PTPRS or DUSP3 or PTPMT1 or DUSP16 or PTPN6 or PTP4A1 or EYA4 or EPM2A or DUSP22 or DNAJC6 or DUSP1 or DUSP4 or PTPRB or PTPN12 or STYXL1 or PTPRE or PTPRA or PTPN22 or DUSP5 or DUSP6 or SSH2 or PTPRF or DUSP10 or ACP1 or DUSP11 or PTPRG or PTPRJ or PTPN14 or PTPRK or PTPRR or PTPRD or PTPDC1 or EYA3 or CDC25C or DUSP23 or DUSP19 or PTPN13 or CDC25A or DUSP7 or DUSP18 or PTPN9 or SSH3 or PTPRM or PTPN2 or PTPN11 or PTP4A2 or DUSP8 or DUSP28 or PTPN1 or CHMP4A or TPTE or DUSP14.